Alanine, aspartate and glutamate metabolism in Saccharomyces cerevisiae S288C
Subsystem of Model Exported from COBRA Toolbox (hongzhonglu/yeast_GEM_multi_omics_analysis), a genome-scale metabolic model of Saccharomyces cerevisiae S288C. It holds 15 reactions and 18 genes.

- 1-pyrroline-5-carboxylate + 2 H2O + NAD => H+ + L-glutamate + NADH in the cytoplasm. 1-pyrroline-5-carboxylate dehydrogenase, encoded by PUT2. rxnDirection curated (PR #227)
- L-glutamate + oxaloacetate => 2-oxoglutarate + L-aspartate in the cytoplasm. aspartate transaminase, encoded by AAT1.
- 2-oxoglutarate + L-aspartate <=> L-glutamate + oxaloacetate in the cytoplasm. aspartate transaminase, encoded by AAT2.
- H2O + 2-Oxoglutaramate <=> 2-oxoglutarate + ammonium in the cytoplasm. Monoamide of a dicarboxylic acid amidohydrolase, encoded by NIT3. added after new annotation (PR #142)
- 2-oxoglutarate + gamma-aminobutyrate => L-glutamate + succinic semialdehyde in the cytoplasm. 4-aminobutyrate transaminase, encoded by UGA1.
- 2-oxoglutarate + L-aspartate <=> L-glutamate + oxaloacetate in the cytoplasm. aspartate transaminase, encoded by AAT2.
- H+ + L-glutamate => carbon dioxide + gamma-aminobutyrate in the cytoplasm. glutamate decarboxylase, encoded by GAD1.
- ammonium + ATP + L-glutamate => ADP + H+ + L-glutamine + phosphate in the cytoplasm. glutamine synthetase, encoded by GLN1.
- ATP + H2O + L-aspartate + L-glutamine => AMP + diphosphate + H+ + L-asparagine + L-glutamate in the cytoplasm. asparagine synthase (glutamine-hydrolysing), encoded by ASN2 or ASN1.
- 2-oxoglutarate + L-alanine <=> L-glutamate + pyruvate in the cytoplasm. L-Alanine:2-oxoglutarate aminotransferase, encoded by ALT2. added after new annotation (PR #142)
- 2-oxoglutarate + H+ + L-glutamine + NADH => 2 L-glutamate + NAD in the cytoplasm. glutamate synthase (NADH2), encoded by GLT1.
- H2O + L-glutamine => ammonium + L-glutamate in the cytoplasm. glutaminase, encoded by SNO3 or SNO2.
- D-fructose 6-phosphate + L-glutamine => alpha-D-glucosamine 6-phosphate + L-glutamate in the cytoplasm. glutamine-fructose-6-phosphate transaminase, encoded by YMR084W or GFA1. alternative MetaNetX ID MNXR124393 (PR #220)
- H2O + NADP(+) + succinic semialdehyde => 2 H+ + NADPH + succinate in the cytoplasm. succinate-semialdehyde dehydrogenase (NADP), encoded by UGA2.
- 2-oxoglutarate + ammonium + H+ + NADPH => H2O + L-glutamate + NADP(+) in the cytoplasm. glutamate dehydrogenase (NADP), encoded by GDH3 or GDH1.